Reactions with no subsystem in an organism or community that the file does not name (part 5 of 9)
Subsystem of nies144 (asaldivar93/haematococcus_lacustris), a genome-scale metabolic model of an organism or community that the file does not name. It holds 1347 reactions and 1046 genes.

638. fatty acid omega-hydroxylase (18:1(9Z))
   Reduced flavoprotein (cytochrome P-450) + O2 + octadecenoate (18:1(9Z)) -> omega hydroxy octadecenoate (18:1(9Z)) + Oxidized flavoprotein (cytochrome P-450) + H2O  (chloroplast)
   Genes: KAJ9506293.1 or KAJ9520820.1 or KAJ9530244.1
   MetaNetX MNXR138340

639. 3-oxoacyl-[acyl-carrier-protein] synthase (n-C14:0), EC 2.3.1.86
   Dodecanoyl-ACP (n-C12:0ACP) + Malonyl-[acyl-carrier protein] -> 3-Oxotetradecanoyl-[acyl-carrier protein] + acyl carrier protein + CO2  (chloroplast)
   Genes: KAJ9514899.1 or KAJ9514116.1 or KAJ9518503.1 or KAJ9510826.1 or KAJ9509157.1 or KAJ9514647.1
   MetaNetX MNXR94957

640. 3-oxoacyl-[acyl-carrier-protein] reductase (n-C14:0), EC 1.1.1.100, 2.3.1.-, 2.3.1.85
   3-Oxotetradecanoyl-[acyl-carrier protein] + H+ + NADPH <-> (R)-3-Hydroxytetradecanoyl-[acyl-carrier protein] + NADP+  (chloroplast)
   Genes: GFH19453.1 or GFH16453.1
   MetaNetX MNXR94944

641. 3-hydroxyacyl-[acyl-carrier-protein] dehydratase (n-C14:0), EC 2.3.1.-, 2.3.1.85, 2.3.1.86
   (R)-3-Hydroxytetradecanoyl-[acyl-carrier protein] <-> H2O + trans-Tetradec-2-enoyl-[acyl-carrier protein]  (chloroplast)
   Genes: KAJ9526608.1
   MetaNetX MNXR94879

642. enoyl-[acyl-carrier-protein] reductase (NADH) (n-C14:0), EC 2.3.1.-
   H+ + NADH + trans-Tetradec-2-enoyl-[acyl-carrier protein] -> Myristoyl-ACP (n-C14:0ACP) + NAD+  (chloroplast)
   Genes: KAJ9505050.1 or KAJ9505985.1
   MetaNetX MNXR97851

643. 3-oxoacyl-[acyl-carrier-protein] synthase (n-C16:0), EC 2.3.1.86
   Malonyl-[acyl-carrier protein] + Myristoyl-ACP (n-C14:0ACP) -> 3-Oxohexadecanoyl-[acyl-carrier protein] + acyl carrier protein + CO2  (chloroplast)
   Genes: KAJ9514647.1 or KAJ9514116.1 or KAJ9509157.1 or KAJ9514899.1 or KAJ9510826.1 or KAJ9518503.1
   MetaNetX MNXR94959

644. 3-oxoacyl-[acyl-carrier-protein] reductase (n-C16:0), EC 1.1.1.100, 2.3.1.-, 2.3.1.85
   3-Oxohexadecanoyl-[acyl-carrier protein] + H+ + NADPH <-> R-3-hydroxypalmitoyl-[acyl-carrier protein] + NADP+  (chloroplast)
   Genes: GFH19453.1 or GFH16453.1
   MetaNetX MNXR94946

645. 3-hydroxyacyl-[acyl-carrier-protein] dehydratase (n-C16:0), EC 2.3.1.-, 2.3.1.85, 2.3.1.86
   R-3-hydroxypalmitoyl-[acyl-carrier protein] <-> H2O + trans-Hexadec-2-enoyl-[acyl-carrier protein]  (chloroplast)
   Genes: KAJ9526608.1
   MetaNetX MNXR94881

646. enoyl-[acyl-carrier-protein] reductase (NADH) (n-C16:0), EC 1.3.1.9
   H+ + NADH + trans-Hexadec-2-enoyl-[acyl-carrier protein] -> NAD+ + Palmitoyl-ACP (n-C16:0ACP)  (chloroplast)
   Genes: KAJ9505050.1 or KAJ9505985.1
   MetaNetX MNXR97855

647. fatty-acyl-ACP hydrolase (n-C16:0), EC 3.1.2.14
   H2O + Palmitoyl-ACP (n-C16:0ACP) -> acyl carrier protein + H+ + Hexadecanoate (n-C16:0)  (chloroplast)
   Genes: KAJ9506315.1
   MetaNetX MNXR99097

648. 3-oxoacyl-[acyl-carrier-protein] synthase (n-C18:0), EC 2.3.1.41
   Malonyl-[acyl-carrier protein] + Palmitoyl-ACP (n-C16:0ACP) -> 3-Oxooctadecanoyl-[acyl-carrier protein] + acyl carrier protein + CO2  (chloroplast)
   Genes: KAJ9514899.1 or KAJ9510826.1 or KAJ9514647.1 or KAJ9518503.1 or KAJ9514116.1 or KAJ9509157.1
   MetaNetX MNXR94961

649. 3-oxoacyl-[acyl-carrier-protein] reductase (n-C18:0), EC 1.1.1.100
   3-Oxooctadecanoyl-[acyl-carrier protein] + H+ + NADPH -> (R)-3-Hydroxyoctadecanoyl-[acyl-carrier protein] + NADP+  (chloroplast)
   Genes: GFH19453.1 or GFH16453.1
   MetaNetX MNXR94948

650. 3-hydroxyacyl-[acyl-carrier-protein] dehydratase (n-C18:0), EC 2.3.1.-, 4.2.1.-, 4.2.1.61
   (R)-3-Hydroxyoctadecanoyl-[acyl-carrier protein] -> H2O + trans-octadec-2-enoyl-[acyl-carrier protein]  (chloroplast)
   Genes: KAJ9526608.1
   MetaNetX MNXR94883

651. enoyl-[acyl-carrier-protein] reductase (NADH) (n-C18:0), EC 1.3.1.9
   trans-octadec-2-enoyl-[acyl-carrier protein] + H+ + NADH -> NAD+ + Octadecanoyl-ACP (n-C18:0ACP)  (chloroplast)
   Genes: KAJ9505050.1 or KAJ9505985.1
   MetaNetX MNXR97859

652. fatty-acyl-ACP hydrolase (n-C18:0), EC 3.1.2.14
   H2O + Octadecanoyl-ACP (n-C18:0ACP) -> acyl carrier protein + H+ + octadecanoate (n-C18:0)  (chloroplast)
   Genes: KAJ9506315.1
   MetaNetX MNXR99106

653. fatty-acyl-ACP hydrolase (n-C14:0), EC 3.1.2.14
   H2O + Myristoyl-ACP (n-C14:0ACP) -> acyl carrier protein + H+ + tetradecanoate (n-C14:0)  (chloroplast)
   Genes: KAJ9506315.1
   MetaNetX MNXR99089

654. fatty-acyl-ACP hydrolase (n-C10:0), EC 3.1.2.21
   Decanoyl-ACP (n-C10:0ACP) + H2O -> Decanoate (n-C10:0) + acyl carrier protein + H+  (chloroplast)
   Genes: KAJ9506315.1
   MetaNetX MNXR99086

655. lipoic acid synthetase (octanoyl-ACP)
   2 S-Adenosyl-L-methionine + 2 Reduced ferredoxin + Octanoyl-ACP (n-C8:0ACP) + 2 Sulfur -> 2 Oxidized ferredoxin + 2 L-Methionine + 2 5-Deoxyadenosine + Lipoyl-[acyl carrier protein]  (chloroplast)
   Genes: KAJ9506368.1

656. (FeFe)-hydrogenase, chloroplast, EC 1.12.7.2, 1.12.99.-
   2 Reduced ferredoxin + 2 H+ <-> 2 Oxidized ferredoxin + H2  (chloroplast)
   Genes: KAJ9523664.1 or KAJ9523937.1
   MetaNetX MNXR100757

657. adenosine kinase, EC 2.7.1.20, 2.7.1.74
   Adenosine + ATP -> ADP + AMP + H+  (cytoplasm)
   Genes: GFH12434.1

658. ATP:dGDP phosphotransferase, mitochondria, EC 2.7.4.6
   ATP + dGDP + H+ -> ADP + dGTP  (mitochondrion)
   Genes: GFH15879.1
   Rhea 27690; MetaNetX MNXR96118

659. ATP:GDP phosphotransferase, mitochondria, EC 2.7.4.6
   ATP + GDP + H+ -> ADP + GTP  (mitochondrion)
   Genes: GFH15879.1
   Rhea 27686; MetaNetX MNXR96119

660. orotidine-5'-phosphate decarboxylase, EC 4.1.1.23
   H+ + Orotidine 5'-phosphate -> CO2 + UMP  (cytoplasm)
   Genes: GFH21341.1

661. serine C-palmitoyltransferase, EC 2.3.1.50
   H+ + Palmitoyl-CoA (n-C16:0CoA) + L-Serine -> 3 Dehydrosphinganine + CO2 + CoA  (cytoplasm)
   Genes: GFH18625.1
   Rhea 14761; MetaNetX MNXR104347

662. 3-dehydrosphinganine reductase, EC 1.1.1.102
   3 Dehydrosphinganine + H+ + NADPH -> NADP+ + Sphinganine  (cytoplasm)
   Genes: KAJ9515634.1
   Rhea 22640; MetaNetX MNXR94866

663. sphinganine oxidoreductase, EC 1.3.99.-
   FAD + Sphinganine <-> FADH2 + Sphingosine  (cytoplasm)
   Genes: KAJ9523535.1 or KAJ9523789.1
   MetaNetX MNXR104364

664. sphinganine oxygen oxidoreductase (NADPH, 4-hydroxylating), EC 1.14.13.169
   H+ + NADPH + O2 + Sphinganine -> Phytosphingosine + H2O + NADP+  (cytoplasm)
   Genes: KAJ9519878.1
   Rhea 33519; MetaNetX MNXR103263

665. fumarylacetoacetase, EC 3.7.1.2
   4-Fumarylacetoacetate + H2O -> Acetoacetate + Fumarate + H+  (cytoplasm)
   Genes: GFH10725.1

666. linoleoyl-CoA hydrolase (18:2(9Z,12Z)), EC 3.1.2, 3.1.2.2
   H2O + linoleic coenzyme A -> CoA + H+ + linoleic acid (all cis C18:2) n-6  (cytoplasm)
   Genes: KAJ9520197.1 or KAJ9519842.1
   Rhea 40143; MetaNetX MNXR99136

667. phospholipase D (18:1(11Z)/18:3(5Z,12Z,15Z))
   H2O + phosphatidylethanolamine (18:1(11Z)/18:3(5Z,9Z,12Z)) -> 1-(11Z)-octadecenoyl,2-(5Z,9Z,12Z)-octadecatrienoyl-sn-glycerol 3-phosphate + Ethanolamine + H+  (cytoplasm)
   Genes: KAJ9529362.1 or KAJ9530084.1
   MetaNetX MNXR103031

668. protochlorophyllide oxidoreductase (light-dependent, 648 nm)
   H+ + NADPH + Protochlorophyllide a + photon (608 to 666 nm, orange/red) -> Chlorophyllide a + NADP+  (chloroplast)
   Genes: KAJ9526487.1 or KAJ9526793.1 or KAJ9526948.1
   MetaNetX MNXR102404

669. chlorophyllide a oxidase
   Chlorophyllide a + O2 <-> Chlorophyllide b + H2O  (chloroplast)
   Genes: KAJ9510481.1 or KAJ9510620.1
   MetaNetX MNXR96683

670. UDP phosphohydrolase
   H2O + UDP -> H+ + Phosphate + UMP  (cytoplasm)
   Genes: KAJ9534297.1 or KAJ9534428.1

671. Pyridoxamine:oxygen oxidoreductase (deaminating), EC 1.4.3.5
   H2O + O2 + Pyridoxamine <-> Hydrogen peroxide + Ammonium + Pyridoxal  (cytoplasm)
   Genes: KAJ9534878.1 or KAJ9534868.1
   KEGG R01710

672. ATP:pyridoxal 5'-phosphotransferase, EC 2.7.1.35
   ATP + Pyridoxal -> ADP + H+ + Pyridoxal phosphate  (cytoplasm)
   Genes: GFH27325.1 or GFH31465.1
   Rhea 10224; MetaNetX MNXR103361

673. Pyridoxine:NADP+ 4-oxidoreductase, EC 1.1.1.65
   H+ + NADPH + Pyridoxal <-> NADP+ + Pyridoxine  (cytoplasm)
   Genes: KAJ9526753.1 or KAJ9526980.1 or KAJ9522257.1 or KAJ9522733.1 or KAJ9523131.1 or KAJ9529600.1
   Rhea 16129; MetaNetX MNXR103366

674. ATP:pyridoxine 5'-phosphotransferase, EC 2.7.1.35
   ATP + Pyridoxine -> ADP + H+ + Pyridoxine phosphate  (cytoplasm)
   Genes: GFH27325.1 or GFH31465.1
   Rhea 25108; MetaNetX MNXR103362

675. Pyridoxine 5-phosphate:oxygen oxidoreductase, EC 1.4.3.5
   O2 + Pyridoxine phosphate -> Hydrogen peroxide + Pyridoxal phosphate  (cytoplasm)
   Genes: KAJ9511655.1 or KAJ9511752.1
   Rhea 15149; MetaNetX MNXR102438

676. Pyridoxine:oxygen oxidoreductase (deaminating), EC 1.1.3.12, 1.4.3.5
   O2 + Pyridoxine -> Hydrogen peroxide + Pyridoxal  (cytoplasm)
   Genes: KAJ9511655.1 or KAJ9511752.1
   Rhea 15033; MetaNetX MNXR103363

677. tocopherol cyclase (delta), EC 5.5.1.24
   2-Methyl-6-phytylquinol -> delta-Tocopherol  (chloroplast)
   Genes: KAJ9507541.1
   Rhea 37987; MetaNetX MNXR104747

678. divinylprotochlorophyllide oxidoreductase (light-dependent, 450 nm)
   Divinylprotochlorophyllide a + H+ + NADPH + photon (417 to 472 nm, indigo/blue) -> Divinyl chlorophyllide a + NADP+  (chloroplast)
   Genes: KAJ9526487.1 or KAJ9526793.1 or KAJ9526948.1
   MetaNetX MNXR138259

679. trans-2-enoyl-OPC-6:0 CoA hydratase
   H2O + trans-2-Enoyl-OPC6-CoA -> 3-Hydroxy-OPC6-CoA  (cytoplasm)
   Genes: KAJ9506665.1

680. 3-hydroxy-OPC-6:0 CoA dehydrogenase
   NAD+ + 3-Hydroxy-OPC6-CoA -> 3-Oxo-OPC6-CoA + H+ + NADH  (cytoplasm)
   Genes: KAJ9506665.1

681. OPC-4:0 CoA:acetyl-CoA acyltransferase
   CoA + 3-Oxo-OPC6-CoA -> Acetyl-CoA + OPC4-CoA  (cytoplasm)
   Genes: KAJ9520193.1 or KAJ9520369.1

682. enoyl-coa hydratase, 3-Hydroxy-2-methylbutyryl-CoA forming, EC 4.2.1.17
   trans-2-Methylbut-2-enoyl-CoA + H2O -> (S)-3-Hydroxy-2-methylbutyryl-CoA  (mitochondrion)
   Genes: KAJ9522603.1 or KAJ9522852.1 or KAJ9523085.1

683. (2S,3S)-3-hydroxy-2-methylbutanoyl-CoA:NAD+ oxidoreductase, EC 1.1.1.178, 1.1.1.35
   (S)-3-Hydroxy-2-methylbutyryl-CoA + NAD+ <-> 2-Methyl-3-acetoacetyl-CoA + H+ + NADH  (mitochondrion)
   Genes: KAJ9527812.1 or KAJ9506665.1 or KAJ9528705.1 or KAJ9528520.1

684. Acetyl-CoA C-acyltransferase, EC 2.3.1.16, 2.3.1.9
   2-Methyl-3-acetoacetyl-CoA + CoA -> Acetyl-CoA + Propanoyl-CoA  (mitochondrion)
   Genes: KAJ9520193.1 or KAJ9520369.1

685. phospholipase A2 (18:1(11Z)/18:3(5Z,12Z,15Z))
   H2O + phosphatidylethanolamine (18:1(11Z)/18:3(5Z,9Z,12Z)) -> 1-Acyl-sn-glycero-3-phosphoethanolamine (18:1(11Z)) + H+ + pinolenic acid (18:3(5Z,9Z,12Z))  (cytoplasm)
   Genes: KAJ9526802.1 or KAJ9526935.1 or KAJ9527694.1
   MetaNetX MNXR103018

686. 3-Hydroxy-L-tyrosine carboxy-lyase, EC 4.1.1.22, 4.1.1.25, 4.1.1.28
   3,4-Dihydroxy-L-phenylalanine + H+ <-> Dopamine + CO2  (cytoplasm)
   Genes: KAJ9531283.1 or KAJ9531432.1 or KAJ9531144.1
   KEGG R02080

687. urea carboxylase, mitochondria, EC 6.3.4.6
   ATP + Bicarbonate + Urea -> Allophanate + ADP + 2 H+ + Phosphate  (mitochondrion)
   Genes: KAJ9513013.1
   Rhea 20896; MetaNetX MNXR105149

688. allophanate hydrolase, mitochondria, EC 3.5.1.54
   Allophanate + 3 H+ + H2O -> 2 CO2 + 2 Ammonium  (mitochondrion)
   Genes: KAJ9511701.1
   Rhea 19029; MetaNetX MNXR95786

689. primary-amine oxidase
   1,3-Diaminopropane + H2O + O2 -> beta-Aminopropion aldehyde + Hydrogen peroxide + Ammonium  (chloroplast)
   Genes: KAJ9529169.1 or KAJ9529491.1 or KAJ9530268.1
   MetaNetX MNXR94687

690. Electron transfer flavoprotein-ubiquinone oxidoreductase
   Electron transfer flavoprotein reduced + Ubiquinone -> Electron transfer flavoprotein oxidized + Ubiquinol  (mitochondrion)
   Genes: KAJ9521663.1 or KAJ9521858.1 or KAJ9533387.1
   MetaNetX MNXR97966

691. (FeFe)-hydrogenase, mitochondria, EC 1.12.7.2, 1.12.99.-
   2 Reduced ferredoxin + 2 H+ <-> 2 Oxidized ferredoxin + H2  (mitochondrion)
   Genes: KAJ9523664.1 or KAJ9523937.1
   MetaNetX MNXR100757

692. 1-octadec-11-enoyl-sn-glycerol 3-phosphate O-acyltransferase (n-C16:0) (CoA substrate)
   1-octadec-11-enoyl-sn-glycerol 3-phosphate + Palmitoyl-CoA (n-C16:0CoA) -> CoA + 1-(11Z)-octadecenoyl,2-hexadecanoyl-sn-glycerol 3-phosphate  (cytoplasm)
   Genes: KAJ9533689.1
   MetaNetX MNXR95606

693. CDP-diacylglycerol synthetase (18:1(11Z)/16:0)
   CTP + 3 H+ + 1-(11Z)-octadecenoyl,2-hexadecanoyl-sn-glycerol 3-phosphate -> CDP-1-(9Z)-octadecenoyl,2-hexadecanoyl-sn-glycerol + Diphosphate  (cytoplasm)
   Genes: KAJ9506805.1 or KAJ9526052.1 or KAJ9526058.1
   MetaNetX MNXR96548

694. CDP-diacylglycerol: myo-inositol 3-phosphatidyltransferase (18:1(11Z)/16:0)
   CDP-1-(9Z)-octadecenoyl,2-hexadecanoyl-sn-glycerol + myo-Inositol -> CMP + 2 H+ + 1-Phosphatidyl-D-myo-inositol (1-(11Z)-octadecenoyl,2-hexadecanoyl, 18:1(11Z)/16:0)  (cytoplasm)
   Genes: KAJ9534780.1 or KAJ9534964.1
   MetaNetX MNXR96525

695. degradation of starch300 by phosphorylase, amylase, dextrinase, maltase (chloroplast), 1:5 glc-A:g1p (dark-dep rxn)
   49 H2O + 250 Phosphate + starch n=300 repeat units (80 repeat units amylose, 220 repeat units amylopectin, corresponds to maize starch) -> 250 D-Glucose 1-phosphate + 50 alpha-D-glucose  (chloroplast)
   Genes: KAJ9522956.1 or KAJ9509900.1 or KAJ9524529.1 or (KAJ9510233.1 and KAJ9511425.1) or (KAJ9518601.1 and KAJ9522476.1) or KAJ9522786.1 or KAJ9522476.1 or KAJ9512716.1 or (KAJ9522956.1 and KAJ9506352.1) or KAJ9512936.1
   MetaNetX MNXR104592

696. Glucokinase/hexokinase, chloroplast (glc-A), EC 2.7.1.1, 2.7.1.2
   ATP + alpha-D-glucose -> ADP + alpha-D-glucose 6 phosphate + H+  (chloroplast)
   Genes: KAJ9526394.1 or KAJ9526745.1 or KAJ9526998.1
   Rhea 36495; MetaNetX MNXR100284

697. glucose 6-phosphate dehydrogenase (g6p-A), EC 1.1.1.49
   alpha-D-glucose 6 phosphate + NADP+ -> 6-phospho-D-glucono-1,5-lactone + H+ + NADPH  (chloroplast)
   Genes: KAJ9530406.1 or KAJ9530857.1 or KAJ9534442.1 or KAJ9534573.1
   MetaNetX MNXR99901

698. 6-phosphogluconolactonase, EC 3.1.1.31
   6-phospho-D-glucono-1,5-lactone + H2O -> 6-Phospho-D-gluconate + H+  (chloroplast)
   Genes: KAJ9506580.1 or KAJ9518114.1
   Rhea 12556; MetaNetX MNXR102539

699. glucose-6-phosphate isomerase, chloroplast (g6p-A), EC 5.3.1.9
   alpha-D-glucose 6 phosphate <-> beta-D-Fructose 6-phosphate  (chloroplast)
   Genes: KAJ9508840.1 or KAJ9509876.1 or KAJ9510214.1
   MetaNetX MNXR102536

700. transaldolase, EC 2.2.1.2
   D-glyceraldehyde 3-phosphate + Sedoheptulose 7-phosphate <-> D-Erythrose 4-phosphate + beta-D-Fructose 6-phosphate  (chloroplast)
   Genes: KAJ9512011.1
   Rhea 17053; MetaNetX MNXR104715

701. Sedoheptulose 1,7-bisphosphate D-glyceraldehyde-3-phosphate-lyase, EC 4.1.2, 4.1.2.13
   Dihydroxyacetone phosphate + D-Erythrose 4-phosphate -> Sedoheptulose 1,7-bisphosphate  (chloroplast)
   Genes: KAJ9510338.1 or KAJ9516455.1 or KAJ9508538.1 or KAJ9516340.1 or KAJ9526411.1 or KAJ9526749.1 or KAJ9516440.1 or KAJ9509994.1 or KAJ9526987.1
   Rhea 30167; MetaNetX MNXR99461

702. sedoheptulose-bisphosphatase, EC 3.1.3.11, 3.1.3.37
   Sedoheptulose 1,7-bisphosphate + H2O -> Phosphate + Sedoheptulose 7-phosphate  (chloroplast)
   Genes: GFH26397.1
   Rhea 17461; MetaNetX MNXR104279

703. phosphofructokinase, EC 2.7.1.11
   ATP + beta-D-Fructose 6-phosphate -> ADP + beta-D-Fructose 1,6-bisphosphate + H+  (chloroplast)
   Genes: KAJ9506961.1 or KAJ9512136.1 or KAJ9512526.1 or KAJ9513105.1
   MetaNetX MNXR102513

704. beta-D-Fructose 1,6-bisphosphate 1-phosphohydrolase, chloroplast, EC 3.1.3.11
   beta-D-Fructose 1,6-bisphosphate + H2O -> beta-D-Fructose 6-phosphate + Phosphate  (chloroplast)
   Genes: KAJ9527801.1
   MetaNetX MNXR96239

705. glucose-6-phosphate isomerase, chloroplast (g6p-B), EC 5.3.1.9
   beta-D-glucose 6-phosphate <-> beta-D-Fructose 6-phosphate  (chloroplast)
   Genes: KAJ9508840.1 or KAJ9509876.1 or KAJ9510214.1
   MetaNetX MNXR99910

706. fructose-bisphosphate aldolase, EC 4.1.2.13
   beta-D-Fructose 1,6-bisphosphate -> Dihydroxyacetone phosphate + D-glyceraldehyde 3-phosphate  (chloroplast)
   Genes: KAJ9516440.1 or KAJ9526411.1 or KAJ9526749.1 or KAJ9509994.1 or KAJ9516455.1 or KAJ9510338.1 or KAJ9526987.1 or KAJ9508538.1 or KAJ9516340.1
   MetaNetX MNXR99464

707. glycerol-3-phosphate oxidase, EC 1.1.3.21
   Dihydroxyacetone phosphate + Hydrogen peroxide <-> Glycerol 3-phosphate + O2  (chloroplast)
   Genes: KAJ9505713.1 or KAJ9507806.1
   Rhea 18369; MetaNetX MNXR99890

708. glycerol-3-phosphate dehydrogenase [NAD(P)], EC 1.1.1.94
   Dihydroxyacetone phosphate + H+ + NADPH <-> Glycerol 3-phosphate + NADP+  (chloroplast)
   Genes: KAJ9528729.1 or KAJ9528368.1 or KAJ9528544.1
   Rhea 11096; MetaNetX MNXR99877

709. D-Fructose 1-phosphate D-glyceraldehyde-3-phosphate-lyase, EC 4.1.2.13
   D-fructose 1-phosphate <-> D-Glyceraldehyde + Dihydroxyacetone phosphate  (chloroplast)
   Genes: KAJ9508538.1 or KAJ9510338.1 or KAJ9509994.1 or KAJ9516455.1 or KAJ9526411.1 or KAJ9526987.1 or KAJ9516340.1 or KAJ9526749.1 or KAJ9516440.1
   Rhea 30851; MetaNetX MNXR99460

710. phosphoglucomutase, chloroplast, EC 5.4.2.2, 5.4.2.5
   D-Glucose 1-phosphate <-> alpha-D-glucose 6 phosphate  (chloroplast)
   Genes: KAJ9522022.1 or KAJ9523202.1
   Rhea 23536; MetaNetX MNXR102528

711. glucose-6-phosphate isomerase, chloroplast, EC 5.1.3.15, 5.3.1.9
   alpha-D-glucose 6 phosphate <-> beta-D-glucose 6-phosphate  (chloroplast)
   Genes: KAJ9508840.1 or KAJ9509876.1 or KAJ9510214.1
   Rhea 16249; MetaNetX MNXR99911

712. glucose 6-phosphate dehydrogenase (g6p-B), EC 1.1.1.363, 1.1.1.49
   beta-D-glucose 6-phosphate + NADP+ -> 6-phospho-D-glucono-1,5-lactone + H+ + NADPH  (chloroplast)
   Genes: KAJ9530406.1 or KAJ9530857.1 or KAJ9534442.1 or KAJ9534573.1
   MetaNetX MNXR99903

713. alpha-D-Glucose aldose-ketose-isomerase, EC 5.3.1.7
   alpha-D-glucose <-> beta-D-fructose  (chloroplast)
   Genes: KAJ9525864.1 or KAJ9526755.1 or KAJ9527636.1
   MetaNetX MNXR95526

714. ATP:D-fructose 1-phosphotransferase, EC 2.7.1.3
   ATP + beta-D-fructose -> D-fructose 1-phosphate + ADP + H+  (chloroplast)
   Genes: KAJ9528276.1 or KAJ9528646.1
   MetaNetX MNXR95500

715. ATP:D-fructose 6-phosphotransferase, chloroplast, EC 2.7.1.1, 2.7.1.4
   ATP + beta-D-fructose -> ADP + beta-D-Fructose 6-phosphate + H+  (chloroplast)
   Genes: KAJ9529212.1 or KAJ9526394.1 or KAJ9526745.1 or KAJ9526998.1
   MetaNetX MNXR95167

716. glucose-1-phosphate adenylyltransferase (chloroplast), EC 2.7.7.27
   ATP + D-Glucose 1-phosphate -> ADPglucose + Diphosphate  (chloroplast)
   Genes: KAJ9505230.1 or KAJ9505354.1 or KAJ9505922.1 or KAJ9507612.1
   Rhea 12120; MetaNetX MNXR100243

717. Folate reductase, EC 1.5.1.3
   Folate + H+ + NADPH -> 7,8-Dihydrofolate + NADP+  (cytoplasm)
   Genes: KAJ9506791.1 or KAJ9509374.1 or KAJ9510051.1
   Rhea 31103; MetaNetX MNXR97400

718. tocotrienol cyclase (delta)
   6-Geranylgeranyl-2-methylbenzene-1,4-diol -> delta-Tocotrienol  (chloroplast)
   Genes: KAJ9507541.1

719. dihydropyrimidine dehydrogenase (NADP+)
   5,6-dihydrouracil + NADP+ <-> H+ + NADPH + Uracil  (cytoplasm)
   Genes: KAJ9508510.1 or KAJ9509251.1 or KAJ9510871.1

720. digalactosyl-diacylglycerol galactohydrolase (18:1(9Z)/16:1(7Z))
   Digalactosyldiacylglycerol (1-(9Z)-octadecenoyl,2-(7Z)-hexadecenoyl, 18:1(9Z)/16:1(7Z)) + H2O -> D-Galactose + Monogalactosyldiacylglycerol (1-(9Z)-octadecenoyl,2-(7Z)-hexadecenoyl, 18:1(9Z)/16:1(7Z))  (chloroplast)
   Genes: KAJ9520902.1 or KAJ9521015.1
   MetaNetX MNXR97281

721. Galactose:H+ symporter, chloroplast
   D-Galactose [cytoplasm] + H+ [cytoplasm] <-> D-Galactose [chloroplast] + H+ [chloroplast]
   Genes: KAJ9505367.1 or KAJ9525732.1
   Rhea 29019; MetaNetX MNXR100026

722. galactokinase, chloroplast, EC 2.7.1.6
   ATP + D-Galactose -> alpha-D-Galactose 1-phosphate + ADP + H+  (chloroplast)
   Genes: KAJ9512203.1 or KAJ9512204.1 or KAJ9512435.1 or KAJ9512711.1
   Rhea 13553; MetaNetX MNXR99985

723. Phosphate carrier, mitochondrial
   Phosphate [cytoplasm] <-> Phosphate [mitochondrion]
   Genes: KAJ9526718.1 or KAJ9527282.1
   Rhea 32823; MetaNetX MNXR102871

724. chlorophyllase, EC 3.1.1.14
   Chlorophyll a + H2O -> Phytol + Chlorophyllide a  (chloroplast)
   Genes: KAJ9504899.1 or KAJ9506829.1 or KAJ9507314.1 or KAJ9508195.1
   Rhea 38011; MetaNetX MNXR96674

725. chorismate pyruvate lyase, EC 4.1.3.40
   chorismate -> Pyruvate + 4-Hydroxybenzoate  (chloroplast)
   Genes: KAJ9506872.1 or KAJ9532023.1 or KAJ9533405.1

726. MNXR86162, EC 1.11.1.13, 1.16.3.-, 2.4.1.25, 2.4.1.63, 2.4.1.8, 3.1.3.90, 3.2.1.20, 4.2.1.131
   Maltose C12H22O11 + Phosphate <-> Maltose 6'-phosphate + H2O  (cytoplasm)
   Genes: KAJ9509665.1 or KAJ9519206.1 or KAJ9509455.1
   KEGG R10486

727. Neutral amino acid transporter (thr-L), chloroplast
   Sodium [cytoplasm] + L-Threonine [cytoplasm] <-> Sodium [chloroplast] + L-Threonine [chloroplast]
   Genes: KAJ9521884.1
   MetaNetX MNXR104842

728. Anthranilate synthase, ammonia, EC 4.1.3.27
   chorismate + Ammonium -> Anthranilate + H+ + H2O + Pyruvate  (chloroplast)
   Genes: KAJ9514118.1 or KAJ9514427.1 or KAJ9514648.1

729. hydroxyethylthiazole kinase
   ATP + 4-Methyl-5-(2-hydroxyethyl)-thiazole -> 4-Methyl-5-(2-phosphoethyl)-thiazole + ADP + H+  (chloroplast)
   Genes: KAJ9516239.1

730. thiamine-phosphate diphosphorylase (4-Methyl-5-(2-phosphoethyl)thiazole using)
   2-Methyl-4-amino-5-hydroxymethylpyrimidine diphosphate + 4-Methyl-5-(2-phosphoethyl)-thiazole -> Diphosphate + Thiamin monophosphate  (chloroplast)
   Genes: KAJ9512592.1

731. FNRR2, EC 1.18.1.2
   Reduced ferredoxin + H+ + NADP+ <-> Oxidized ferredoxin + NADPH  (cytoplasm)
   Genes: KAJ9509893.1 or KAJ9504539.1 or KAJ9509892.1

732. Ferredoxin---NADP+ reductase, EC 1.18.1.2
   H+ + NADP+ + 2 Reduced ferredoxin <-> NADPH + 2 Oxidized ferredoxin  (cytoplasm)
   Genes: KAJ9509893.1 or KAJ9504539.1 or KAJ9509892.1
   KEGG R01195

733. isopentenyl-diphosphate Delta-isomerase, chloroplast, EC 5.3.3.2
   Isopentenyl diphosphate -> Dimethylallyl diphosphate  (chloroplast)
   Genes: KAJ9517123.1 or KAJ9517286.1 or KAJ9517325.1
   Rhea 23284; MetaNetX MNXR100796

734. ATP:adenylylsulfate 3'-phosphotransferase, chloroplast, EC 2.7.1.25
   Adenosine 5'-phosphosulfate + ATP -> ADP + H+ + 3'-Phosphoadenylyl sulfate  (chloroplast)
   Genes: KAJ9521472.1 or KAJ9521762.1
   Rhea 24152; MetaNetX MNXR95159

735. 5-methyltetrahydropteroyltriglutamate---homocysteine S-methyltransferase, EC 2.1.1.14
   5-Methyltetrahydropteroyltri-L-glutamate + H+ + L-Homocysteine -> Tetrahydropteroyltri-L-glutamate + L-Methionine  (mitochondrion)
   Genes: KAJ9517972.1 or KAJ9518319.1
   Rhea 21196; MetaNetX MNXR101555

736. CoA transporter
   CoA [cytoplasm] <-> CoA [mitochondrion]
   Genes: KAJ9508842.1 or KAJ9523434.1 or KAJ9523579.1 or KAJ9533825.1

737. 5alpha-campestan-3-one:NADP+ delta4-oxidoreductase
   H+ + NADPH + Campest-4-en-3-one -> NADP+ + 5alpha-Campestan-3-one  (cytoplasm)
   Genes: KAJ9523535.1 or KAJ9523789.1

738. Neutral amino acid transporter (ser-L), mitochondrial
   Sodium [cytoplasm] + L-Serine [cytoplasm] <-> Sodium [mitochondrion] + L-Serine [mitochondrion]
   Genes: KAJ9521884.1
   Rhea 29575; MetaNetX MNXR104346

739. heme o synthase (mitochondria), EC 2.5.1.-
   trans,trans-Farnesyl diphosphate + H+ + H2O + Protoheme -> Heme O + Diphosphate  (mitochondrion)
   Genes: KAJ9518666.1 or KAJ9518949.1
   Rhea 28070; MetaNetX MNXR100596

740. heme a synthase (mitochondria), EC 1.3
   Heme O + O2 -> Heme A + H2O  (mitochondrion)
   Genes: KAJ9516585.1 or KAJ9516738.1 or KAJ9516953.1
   MetaNetX MNXR100591

741. homoserine dehydrogenase, EC 1.1.1.3
   L-Aspartate 4-semialdehyde + H+ + NADPH -> L-Homoserine + NADP+  (chloroplast)
   Genes: KAJ9533496.1 or KAJ9533898.1
   Rhea 15761; MetaNetX MNXR100734

742. homoserine kinase, EC 2.7.1.39
   ATP + L-Homoserine -> O-Phospho-L-homoserine + ADP + H+  (chloroplast)
   Genes: KAJ9511280.1 or KAJ9511449.1
   Rhea 13985; MetaNetX MNXR100737

743. O-Phosphorylhomoserine succinate-lyase (adding cysteine), chloroplast, EC 2.5.1
   H+ + O-Phospho-L-homoserine + Selenocysteine -> Phosphate + Selenocystathionine  (chloroplast)
   Genes: KAJ9508625.1 or KAJ9512528.1 or KAJ9512847.1 or KAJ9513104.1 or KAJ9519956.1 or KAJ9520097.1
   MetaNetX MNXR102639

744. Selenocystathionine L-homocysteine-lyase (deaminating), chloroplast, EC 4.4.1.8
   Selenocystathionine + H2O -> Selenohomocysteine + H+ + Ammonium + Pyruvate  (chloroplast)
   Genes: KAJ9508625.1 or KAJ9512528.1 or KAJ9512847.1 or KAJ9513104.1 or KAJ9520097.1
   MetaNetX MNXR104316

745. threonine synthase, EC 4.2.3.1
   H2O + O-Phospho-L-homoserine -> Phosphate + L-Threonine  (chloroplast)
   Genes: KAJ9520852.1 or KAJ9521120.1
   Rhea 10840; MetaNetX MNXR104846

746. ATP:riboflavin 5'-phosphotransferase
   ATP + Riboflavin -> ADP + FMN + H+  (cytoplasm)
   Genes: KAJ9530265.1

747. ATP:FMN adenylyltransferase, EC 2.7.7.2
   ATP + FMN + 2 H+ -> FAD + Diphosphate  (cytoplasm)
   Genes: KAJ9525625.1
   Rhea 17237; MetaNetX MNXR95501

748. FAD diphosphatase, EC 3.6.1.18, 3.6.1.9
   FAD + H2O <-> AMP + FMN + 3 H+  (cytoplasm)
   Genes: KAJ9510418.1

749. 5,6,7,8-Tetrahydrofolate:NAD+ oxidoreductase, EC 1.5.1.3
   Folate + 2 H+ + 2 NADH -> 2 NAD+ + 5,6,7,8-Tetrahydrofolate  (cytoplasm)
   Genes: KAJ9506791.1 or KAJ9509374.1 or KAJ9510051.1
   MetaNetX MNXR104809

750. 2-octaprenyl-6-methoxyphenol hydroxylase
   0.5 O2 + 2-Octaprenyl-6-methoxyphenol -> 2-Octaprenyl-6-methoxy-1,4-benzoquinol  (chloroplast)
   Genes: KAJ9504806.1 or KAJ9514989.1

751. Phosphopentosemutase, EC 5.4.2, 5.4.2.2, 5.4.2.7
   alpha-D-Ribose 1-phosphate <-> alpha-D-Ribose 5-phosphate  (chloroplast)
   Genes: KAJ9522022.1 or KAJ9523202.1
   MetaNetX MNXR103115

752. Ribose-phosphate diphosphokinase, chloroplast, EC 2.7.6.1
   ATP + alpha-D-Ribose 5-phosphate <-> AMP + H+ + 5-Phospho-alpha-D-ribose 1-diphosphate  (chloroplast)
   Genes: KAJ9504835.1 or KAJ9534876.1 or KAJ9518500.1 or KAJ9518798.1
   MetaNetX MNXR103215

753. 5-phosphoribosylamine:diphosphate phospho-alpha-D-ribosyltransferase, chloroplast, EC 2.4.2.14
   L-Glutamine + H2O + 5-Phospho-alpha-D-ribose 1-diphosphate -> L-Glutamate + 2 H+ + Diphosphate + 5-Phospho-beta-D-ribosylamine  (chloroplast)
   Genes: KAJ9512476.1 or KAJ9512998.1
   Rhea 14905; MetaNetX MNXR100287

754. trans-2-enoyl-OPC-8:0 CoA hydratase
   H2O + trans-2-Enoyl-OPC8-CoA -> 3-Hydroxy-OPC8-CoA  (cytoplasm)
   Genes: KAJ9506665.1

755. 3-hydroxy-OPC-8:0 CoA dehydrogenase
   NAD+ + 3-Hydroxy-OPC8-CoA -> H+ + NADH + 3-Oxo-OPC8-CoA  (cytoplasm)
   Genes: KAJ9506665.1

756. OPC-6:0 CoA:acetyl-CoA acyltransferase
   3-Oxo-OPC8-CoA + CoA -> Acetyl-CoA + OPC6-CoA  (cytoplasm)
   Genes: KAJ9520193.1 or KAJ9520369.1

757. 11-cis-retinol:NAD oxidoreductase, EC 1.1.1.315
   H+ + NADH + 11-cis-Retinal <-> NAD+ + 11-cis-Retinol  (chloroplast)
   Genes: KAJ9507007.1
   MetaNetX MNXR96889

758. ATP:UDP phosphotransferase
   ATP + UDP -> ADP + UTP  (cytoplasm)
   Genes: KAJ9505876.1

759. thioredoxin-disulfide reductase, chloroplast, EC 1.6.4.5, 1.8.1.9
   H+ + NADPH + Oxidized thioredoxin -> NADP+ + Reduced thioredoxin  (chloroplast)
   Genes: KAJ9532841.1 or KAJ9523483.1 or KAJ9523303.1
   MetaNetX MNXR104766

760. methylcrotonoyl-coa carboxylase, EC 6.4.1.4
   3-Methylbut-2-enoyl-CoA + ATP + Bicarbonate -> 3-Methylglutaconyl-CoA + ADP + Phosphate  (mitochondrion)
   Genes: KAJ9513013.1
   MetaNetX MNXR101411

761. methylglutaconyl-coa hydratase, EC 4.2.1.18
   Hydroxymethylglutaryl-CoA <-> 3-Methylglutaconyl-CoA + H2O  (mitochondrion)
   Genes: KAJ9532990.1

762. ATP:GTP 3'-diphosphotransferase, EC 2.7.6.5
   ATP + GTP <-> AMP + Guanosine 3'-diphosphate 5'-triphosphate  (cytoplasm)
   Genes: KAJ9514544.1 or KAJ9514706.1 or KAJ9514861.1
   Rhea 22088; MetaNetX MNXR100457

763. (FeFe)-hydrogenase, cytoplasm, EC 1.12.7.2, 1.12.99.-
   2 Reduced ferredoxin + 2 H+ <-> 2 Oxidized ferredoxin + H2  (cytoplasm)
   Genes: KAJ9523664.1 or KAJ9523937.1
   MetaNetX MNXR100757

764. hydrogen transport
   H2 [cytoplasm] -> H2 [extracellular]
   Genes: KAJ9515501.1 or KAJ9515642.1

765. adenosine deaminase, EC 3.5.4.4
   Adenosine + H+ + H2O -> Inosine + Ammonium  (cytoplasm)
   Genes: KAJ9515398.1 or KAJ9515529.1

766. GTP:cytidine 5'-phosphotransferase
   Cytidine + GTP -> CMP + GDP + H+  (cytoplasm)
   Genes: KAJ9518440.1

767. coproporphyrinogen III oxidase (O2 required), EC 1.3.3.3
   Coproporphyrinogen III + 2 H+ + 2 O2 -> Protoporphyrinogen IX + 2 CO2 + 2 Hydrogen peroxide  (chloroplast)
   Genes: KAJ9528036.1 or KAJ9528409.1 or KAJ9518208.1 or KAJ9528200.1
   Rhea 18257; MetaNetX MNXR96880

768. protoporphyrinogen IX oxidase, EC 1.3.3.4
   3 O2 + Protoporphyrinogen IX -> 3 Hydrogen peroxide + Protoporphyrin IX  (chloroplast)
   Genes: KAJ9505494.1 or KAJ9510296.1 or KAJ9510887.1
   MetaNetX MNXR103128

769. Mg-protoporphyrin IX magnesium-lyase, EC 6.6.1.1
   ATP + H2O + Magnesium + Protoporphyrin IX -> ADP + H+ + Magnesium protoporphyrin IX + Phosphate  (chloroplast)
   Genes: KAJ9511159.1 or KAJ9528515.1 or KAJ9512776.1 or (KAJ9528701.1 and KAJ9506824.1) or KAJ9511089.1 or KAJ9534707.1 or KAJ9511928.1 or (KAJ9528701.1 and KAJ9516680.1) or KAJ9512317.1 or KAJ9528348.1 or KAJ9511292.1 or KAJ9512777.1 or KAJ9516854.1
   Rhea 13961; MetaNetX MNXR101721

770. Aconitate hydratase, glyoxysome, EC 4.2.1.3
   Citrate <-> Isocitrate  (glyoxysome)
   Genes: KAJ9528261.1 or KAJ9528425.1 or KAJ9528630.1
   Rhea 10336; MetaNetX MNXR95384

771. 3-O-alpha-D-galactosyl-1D-myo-inositol galactohydrolase, cytosol
   1-alpha-D-Galactosyl-myo-inositol + H2O -> D-Galactose + myo-Inositol  (cytoplasm)
   Genes: KAJ9520902.1 or KAJ9521015.1

772. galactokinase, EC 2.7.1.6
   ATP + D-Galactose <-> ADP + alpha-D-Galactose 1-phosphate + H+  (cytoplasm)
   Genes: KAJ9512203.1 or KAJ9512204.1 or KAJ9512435.1 or KAJ9512711.1

773. Galactose-1-phosphate phosphatase
   alpha-D-Galactose 1-phosphate + H2O -> Phosphate + gal-L  (cytoplasm)

774. L-galactose dehydrogenase
   NAD+ + gal-L <-> H+ + NADH + gal14l-L  (cytoplasm)
   Genes: KAJ9516559.1

775. L-galactono-1,4-lactone dehydrogenase
   gal14l-L + 2 ficytc <-> 2 focytc + 3 H+ + ascb-L  (cytoplasm)
   Genes: KAJ9529661.1

776. Ascorbate peroxidase, EC 1.11.1.11, 1.11.1.7
   ascb-L + Hydrogen peroxide + H+ <-> Dehydroascorbate + 2 H2O  (cytoplasm)
   Genes: KAJ9522651.1
   KEGG R00644

777. L-galactono-1,4-lactone transport between cytosol and chloroplast
   gal14l-L [cytoplasm] <-> placeholder [chloroplast]

778. L-galactono-1,4-lactone dehydrogenase
   2 Ferricytochrome c + placeholder -> 2 Ferrocytochrome c + 3 H+ + placeholder  (chloroplast)
   Genes: GFH21025.1 or GFH06839.1

779. Ascorbate exchange, thylakoid
   placeholder [chloroplast] <-> Ascorbate [thylakoid]

780. L-ascorbate peroxidase
   Hydrogen peroxide + Ascorbate -> Dehydroascorbate + 2 H2O  (thylakoid)
   Genes: KAJ9520885.1 or KAJ9521011.1 or KAJ9521237.1

781. glutathione:dehydroascorbate oxidoreductase, EC 1.8.5.1
   Dehydroascorbate + 2 Reduced glutathione -> Ascorbate + Oxidized glutathione  (thylakoid)
   Genes: KAJ9532421.1 or KAJ9533549.1 or KAJ9533892.1
   Rhea 24424; MetaNetX MNXR138490

782. Galactose dehydrogenase
   NAD+ + gal-L -> H+ + NADH + gal14l-L  (cytoplasm)
   Genes: GFH26999.1 or GFH25669.1

783. Galactose transport (uniport)
   D-Galactose [extracellular] <-> D-Galactose [cytoplasm]
   Genes: GFH05828.1 or GFH12060.1

784. CDP-diacylglycerol: myo-inositol 3-phosphatidyltransferase (18:1(9Z)/16:0)
   CDP-1-(11Z)-octadecenoyl,2-hexadecanoyl-sn-glycerol + myo-Inositol -> CMP + 2 H+ + 1-Phosphatidyl-D-myo-inositol (1-(9Z)-octadecenoyl,2-hexadecanoyl, 18:1(9Z)/16:0)  (cytoplasm)
   Genes: KAJ9534780.1 or KAJ9534964.1
   MetaNetX MNXR96526

785. myo-Inositol:oxygen oxidoreductase, EC 1.13.99.1
   myo-Inositol + O2 -> D-Glucuronate + H+ + H2O  (cytoplasm)
   Genes: GFH30765.1

786. Gulonate dehydrogenase, EC 1.1.1.19, 1.1.1.2
   D-Glucuronate + H+ + NADPH <-> L-gulonate + NADP+  (cytoplasm)
   Genes: GFH16935.1
   KEGG R01481

787. Inositol transport in via proton symport
   H+ [extracellular] + myo-Inositol [extracellular] <-> H+ [cytoplasm] + myo-Inositol [cytoplasm]
   Genes: GFH12737.1 or GFH08310.1

788. myo-Inositol:oxygen oxidoreductase
   myo-Inositol + O2 -> L-Gulono-1,4-lactone + H2O + H+  (cytoplasm)
   Genes: GFH30765.1

789. Glucuronolactone reductase, EC 1.1.1.2, 1.1.1.20, 1.1.1.21
   NADP+ + L-Gulono-1,4-lactone <-> NADPH + H+ + D-glucurono-6,3-lactone  (cytoplasm)
   Genes: GFH16935.1
   KEGG R03183

790. L-gulono-1,4-lactone transport between cytosol and chloroplast
   L-Gulono-1,4-lactone [cytoplasm] <-> placeholder [chloroplast]

791. L-gulono-1,4-lactone dehydrogenase
   2 Ferricytochrome c + placeholder -> 2 Ferrocytochrome c + 3 H+ + placeholder  (chloroplast)
   Genes: GFH05987.1 or GFH06839.1 or GFH18061.1

792. GDP-apyrase
   GDP + H2O -> GMP + H+ + Phosphate  (cytoplasm)
   Genes: KAJ9534297.1 or KAJ9534428.1

793. phosphopentomutase, EC 5.4.2, 5.4.2.2, 5.4.2.7
   alpha-D-Ribose 1-phosphate <-> alpha-D-Ribose 5-phosphate  (cytoplasm)
   Genes: KAJ9507175.1 or KAJ9507435.1
   MetaNetX MNXR103115

794. Ribose-5-phosphate isomerase, EC 5.3.1.6
   alpha-D-Ribose 5-phosphate <-> D-Ribulose 5-phosphate  (cytoplasm)
   Genes: GFH20326.1
   KEGG R01056

795. ribose-phosphate diphosphokinase
   ATP + alpha-D-Ribose 5-phosphate -> AMP + H+ + 5-Phospho-alpha-D-ribose 1-diphosphate  (cytoplasm)
   Genes: KAJ9504835.1 or KAJ9534876.1 or KAJ9518500.1 or KAJ9518798.1

796. ADPribose diphosphatase, EC 3.6.1.-, 3.6.1.13, 3.6.1.21, 3.6.1.53
   ADPribose + H2O <-> AMP + 2 H+ + alpha-D-Ribose 5-phosphate  (cytoplasm)
   Genes: KAJ9510555.1 or KAJ9507629.1
   KEGG R01054

797. AMP nucleosidase, EC 3.2.2.4
   AMP + H2O <-> Adenine + alpha-D-Ribose 5-phosphate  (cytoplasm)
   Genes: KAJ9534504.1
   KEGG R00182

798. ATP:NAD+ 2'-phosphotransferase
   ATP + NAD+ -> ADP + H+ + NADP+  (cytoplasm)
   Genes: KAJ9510767.1 or KAJ9508800.1 or KAJ9505334.1 or KAJ9510169.1 or KAJ9530053.1

799. fatty acyl-CoA peroxisomal transport via ABC system (16:0)
   ATP [cytoplasm] + H2O [cytoplasm] + Palmitoyl-CoA (n-C16:0CoA) [cytoplasm] -> ADP [cytoplasm] + H+ [cytoplasm] + Phosphate [cytoplasm] + Palmitoyl-CoA (n-C16:0CoA) [glyoxysome]
   Genes: KAJ9516720.1
   MetaNetX MNXR99099